Pseudomonas_aeruginosa_PAO1_SEED_model (cdanielmachado/carveme_paper): Fatty Acid Degradation
Organism: Pseudomonas aeruginosa PAO1
13 reactions and 43 genes.
The model file names no subsystems; reactions are grouped by the subsystem or pathway that their identifiers have in BiGG, VMH, KEGG or MetaCyc, so a group may be only a fragment of its pathway.

1. Octanoyl-CoA:oxygen 2-oxidoreductase (rxn02679_c0), EC 1.3.3.6, 1.3.99.-, 1.3.99.13
   FAD + H+ + Octanoyl-CoA ⇌ FADH2 + (2E)-Octenoyl-CoA  (cytosol_0)
   Genes: pslM

2. (S)-3-Hydroxybutanoyl-CoA:NAD+ oxidoreductase (rxn01451_c0), EC 1.1.1.211, 1.1.1.35
   NAD + (S)-3-Hydroxybutyryl-CoA ⇌ NADH + H+ + Acetoacetyl-CoA  (cytosol_0)
   Genes: ((PA1628 or PA1628 or PA5188 or PA3590 or PA2554 or faoA or cdhA or PA5188 or PA1737 or PA1737) and (PA0745 or PA1737)) or (PA5188 or PA1628 or PA1628 or PA3590 or PA2554 or faoA or PA5188 or cdhA or PA1737 or PA1737)

3. Acetyl-CoA:acetyl-CoA C-acetyltransferase (rxn00178_c0), EC 2.3.1.9
   2 Acetyl-CoA ⇌ CoA + Acetoacetyl-CoA  (cytosol_0)
   Genes: (PA3925 or PA2940 or PA1736 or foaB or PA3454 or PA4785 or atoB or foaB or PA2553) or (PA2553 or PA1736 or PA3589 or foaB or PA4785 or PA3454 or PA3589 or PA1736 or PA1016 or PA3925 or PA4785 or PA2940 or atoB)

4. Lauroyl-CoA:(acceptor) 2,3-oxidoreductase (rxn02720_c0), EC 1.3.3.6, 1.3.99.-, 1.3.99.13
   FAD + H+ + Lauroyl-CoA ⇌ FADH2 + (2E)-Dodecenoyl-CoA  (cytosol_0)
   Genes: pslM

5. Decanoyl-CoA:(acceptor) 2,3-oxidoreductase (rxn03253_c0), EC 1.3.3.6, 1.3.99.-, 1.3.99.13
   FAD + H+ + Decanoyl-CoA ⇌ FADH2 + (2E)-Decenoyl-CoA  (cytosol_0)
   Genes: pslM

6. Glutaryl-CoA:(acceptor) 2,3-oxidoreductase (decarboxylating) (rxn01802_c0), EC 1.3.99.7
   FAD + H+ + Glutaryl-CoA ⇌ CO2 + Crotonyl-CoA + FADH2  (cytosol_0)
   Genes: gcdH or gcdH

7. Butanoyl-CoA:oxygen 2-oxidoreductase (rxn00872_c0), EC 1.3.3.6, 1.3.8.1, 1.3.99.-
   Crotonyl-CoA + FADH2 → FAD + H+ + Butyryl-CoA  (cytosol_0)
   Genes: (liuA or liuA) or pslM

8. (S)-3-Hydroxybutanoyl-CoA hydro-lyase (rxn02167_c0), EC 4.2.1.-, 4.2.1.17, 4.2.1.55
   (S)-3-Hydroxybutyryl-CoA ⇌ H2O + Crotonyl-CoA  (cytosol_0)
   Genes: PA1748 or PA2841 or PA4980 or PA1821 or PA3426 or PA5188 or PA1240 or PA4980 or PA0744 or PA2841 or PA4330 or PA2767 or PA4330 or PA3426 or PA1021 or PA2767 or PA1629 or PA1240 or faoA or PA3591 or PA0745

9. primary_alcohol:NAD+ oxidoreductase (rxn05871_c0), EC 1.1.1.1, 1.1.1.71
   NAD + 1-Alcohol ⇌ NADH + H+ + RCHO  (cytosol_0)
   Genes: PA1146 or PA2275 or adhA or PA2119 or adhA or PA2119 or PA5186 or PA4097 or adhC or PA2158 or PA2188 or PA1991 or PA2275

10. Tetradecanoyl-CoA:(acceptor) 2,3-oxidoreductase (rxn02803_c0), EC 1.3.3.6, 1.3.99.-, 1.3.99.13
   FAD + H+ + Myristoyl-CoA ⇌ FADH2 + (2E)-Tetradecenoyl-CoA  (cytosol_0)
   Genes: pslM

11. (S)-3-Hydroxybutanoyl-CoA 3-epimerase (rxn02345_c0), EC 5.1.2.3
   (S)-3-Hydroxybutyryl-CoA ⇌ (R)-3-Hydroxybutanoyl-CoA  (cytosol_0)
   Genes: (PA5188 or PA1737 or faoA) or (PA5188 or faoA or PA1737)

12. Palmitoyl-CoA:oxygen 2-oxidoreductase (rxn00946_c0), EC 1.3.3.6, 1.3.8.9, 1.3.99.-
   FAD + H+ + Palmitoyl-CoA ⇌ FADH2 + (2E)-Hexadecenoyl-CoA  (cytosol_0)
   Genes: pslM

13. Hexanoyl-CoA:(acceptor) 2,3-oxidoreductase (rxn03251_c0), EC 1.3.3.6, 1.3.8.1, 1.3.99.-
   FAD + H+ + Hexanoyl-CoA ⇌ FADH2 + (2E)-Hexenoyl-CoA  (cytosol_0)
   Genes: pslM